L-isoleucine biosynthesis I (from threonine) in an organism or community that the file does not name
Subsystem of filtered-Reactions.tbl (DriesClose/Validation-PaRMMoSaHN), a genome-scale metabolic model of an organism or community that the file does not name. It holds 23 reactions and 8 genes.

reaction | equation | compartment | EC | gene rule | PMID
rxn00165_c0: L-serine ammonia-lyase | L-Serine → Pyruvate + NH3 | cytosol | 4.3.1.17, 4.2.1.13 | HFBJIN_08455 | -
rxn00003_c0: pyruvate:pyruvate acetaldehydetransferase (decarboxylating) | H+ + 2 Pyruvate → CO2 + ALCTT | cytosol | 2.2.1.6, 4.1.3.18 | HFBJIN_01280 or HFBJIN_13655 or HFBJIN_14845 | -
rxn02185_c0: 2-Acetolactate pyruvate-lyase (carboxylating) | ALCTT + TPP ⇌ Pyruvate + 2-Hydroxyethyl-ThPP | cytosol | 2.2.1.6, 4.1.3.18 | HFBJIN_01280 or HFBJIN_13655 or HFBJIN_14845 | -
rxn00011_c0: pyruvate:thiamin diphosphate acetaldehydetransferase (decarboxylating) | H+ + Pyruvate + TPP → CO2 + 2-Hydroxyethyl-ThPP | cytosol | 2.2.1.6, 4.1.3.18 | HFBJIN_01280 or HFBJIN_13655 or HFBJIN_14845 | -
rxn03194_c0: (S)-2-Aceto-2-hydroxybutanoate pyruvate-lyase (carboxylating) | 2-Hydroxyethyl-ThPP + 2-Oxobutyrate ⇌ TPP + 2-Aceto-2-hydroxybutanoate | cytosol | 2.2.1.6, 4.1.3.18 | HFBJIN_01280 or HFBJIN_13655 or HFBJIN_14845 | -
rxn15491_c0: (S)-2-Acetolactate pyruvate-lyase (carboxylating) | TPP + (2S)-2-hydroxy-2-methyl-3-oxobutanoate ⇌ Pyruvate + 2-Hydroxyethyl-ThPP | cytosol | 2.2.1.6, 4.1.3.18 | HFBJIN_01280 or HFBJIN_13655 or HFBJIN_14845 | -
rxn08043_c0: pyruvate:2-oxobutanoate acetaldehydetransferase (decarboxylating) | H+ + Pyruvate + 2-Oxobutyrate → CO2 + 2-Aceto-2-hydroxybutanoate | cytosol | 2.2.1.6, 4.1.3.18 | HFBJIN_01280 or HFBJIN_13655 or HFBJIN_14845 | -
rxn03436_c0: (S)-2-Aceto-2-hydroxybutanoate:NADP+ oxidoreductase (isomerizing) | 2-Aceto-2-hydroxybutanoate ⇌ (R)-3-Hydroxy-3-methyl-2-oxopentanoate | cytosol | 1.1.1.86, 1.1.1.89 | HFBJIN_01285 | -
rxn03435_c0: (R)-2,3-Dihydroxy-3-methylpentanoate:NADP+ oxidoreductase (isomerizing) | NADP + 2,3-Dihydroxy-3-methylvalerate ⇌ H+ + NADPH + (R)-3-Hydroxy-3-methyl-2-oxopentanoate | cytosol | 1.1.1.86, 1.1.1.89 | HFBJIN_01285 | -
rxn08764_c0: ketol-acid reductoisomerase (2-Acetolactate) | H+ + NADPH + 2-Aceto-2-hydroxybutanoate ⇌ NADP + 2,3-Dihydroxy-3-methylvalerate | cytosol | 1.1.1.86, 1.1.1.89 | HFBJIN_01285 | -
rxn03437_c0: (R)-2,3-Dihydroxy-3-methylpentanoate hydro-lyase | 2,3-Dihydroxy-3-methylvalerate → H2O + 3MOP | cytosol | 4.2.1.9 | HFBJIN_08160 or HFBJIN_20810 | -
rxn01575_c0: L-Isoleucine:2-oxoglutarate aminotransferase | 2-Oxoglutarate + L-Isoleucine ⇌ L-Glutamate + 3MOP | cytosol | 2.6.1.42 | HFBJIN_05660 | -
rxn00806_c0: L-Leucine:2-oxoglutarate aminotransferase | 2-Oxoglutarate + L-Leucine ⇌ L-Glutamate + 4MOP | cytosol | 2.6.1.42 | HFBJIN_05660 | -
rxn00903_c0: L-Valine:2-oxoglutarate aminotransferase | 2-Oxoglutarate + L-Valine ⇌ L-Glutamate + 3-Methyl-2-oxobutanoate | cytosol | 2.6.1.42 | HFBJIN_05660 | -
rxn09889_c0: dihydroxy-acid dehydratase (2,3-dihydroxy-3-methylpentanoate) | 2,3-Dihydroxy-3-methylvalerate → H2O + (R)-2-Oxo-3-methylpentanoate | cytosol | 4.2.1.9 | HFBJIN_08160 or HFBJIN_20810 | -
rxn15021_c0: pyruvate:pyruvate acetaldehydetransferase (decarboxylating) | H+ + 2 Pyruvate → CO2 + (2S)-2-hydroxy-2-methyl-3-oxobutanoate | cytosol | 2.2.1.6, 4.1.3.18 | HFBJIN_01280 or HFBJIN_13655 or HFBJIN_14845 | -
rxn15466_c0: (R)-2,3-Dihydroxy-3-methylbutanoate:NADP+ oxidoreductase (isomerizing) | NADP + (2R)-2,3-dihydroxy-3-methylbutanoate ⇌ H+ + NADPH + (2S)-2-hydroxy-2-methyl-3-oxobutanoate | cytosol | 1.1.1.86, 1.1.1.89 | HFBJIN_01285 | -
rxn15511_c0: (S)-2-Acetolactate methylmutase | (2S)-2-hydroxy-2-methyl-3-oxobutanoate ⇌ 2-Oxo-3-hydroxyisovalerate | cytosol | 1.1.1.86, 1.1.1.89 | HFBJIN_01285 | -
rxn03068_c0: (R)-2,3-Dihydroxy-3-methylbutanoate:NADP+ oxidoreductase (isomerizing) | NADP + 2,3-Dihydroxy-isovalerate ⇌ H+ + NADPH + 2-Oxo-3-hydroxyisovalerate | cytosol | 1.1.1.86, 1.1.1.89 | HFBJIN_01285 | -
rxn02186_c0: 2,3-Dihydroxy-3-methylbutanoate:NADP+ oxidoreductase (isomerizing) | H+ + ALCTT + NADPH → NADP + 2,3-Dihydroxy-isovalerate | cytosol | 1.1.1.86, 1.1.1.89 | HFBJIN_01285 | -
rxn00898_c0: 2,3-Dihydroxy-3-methylbutanoate hydro-lyase | 2,3-Dihydroxy-isovalerate → H2O + 3-Methyl-2-oxobutanoate | cytosol | 4.2.1.9 | HFBJIN_08160 or HFBJIN_20810 | -
rxn00737_c0: L-threonine ammonia-lyase (2-oxobutanoate-forming) | L-Threonine → NH3 + 2-Oxobutyrate | cytosol | 4.3.1.19, 4.2.1.16 | HFBJIN_08455 | -
rxn15467_c0: (R)-2,3-Dihydroxy-3-methylbutanoate hydro-lyase | (2R)-2,3-dihydroxy-3-methylbutanoate → H2O + 3-Methyl-2-oxobutanoate | cytosol | 4.2.1.9 | HFBJIN_08160 or HFBJIN_20810 | -